ijo1366_netrxn_irreversible (dmccloskey/SBaaS): Histidine Metabolism
Organism: Escherichia coli str. K-12 substr. MG1655
3 reactions and 1 gene.

- ATP + alpha-D-Ribose 5-phosphate => AMP + 5-Phospho-alpha-D-ribose 1-diphosphate + H+ in the cytoplasm. phosphoribosylpyrophosphate synthetase (EC 2.7.6.1), encoded by prs [b1207].
- AMP + 5-Phospho-alpha-D-ribose 1-diphosphate + H+ => ATP + alpha-D-Ribose 5-phosphate in the cytoplasm. PRPPS_reverse, encoded by prs [b1207].
- L-Glutamine + ATP + 5-Phospho-alpha-D-ribose 1-diphosphate + 2 NAD+ + 3 H2O => 2 NADH + L-Histidine + 5 H+ + Phosphate + 2 Diphosphate + 5-Amino-1-(5-Phospho-D-ribosyl)imidazole-4-carboxamide + 2-Oxoglutarate in the cytoplasm. prpp_to_his-L, no gene assigned.